Benzoate degradation in Staphylococcus aureus subsp. aureus str. Newman
Subsystem of 426430.24 (emmamglass/PATHGENN), a genome-scale metabolic model of Staphylococcus aureus subsp. aureus str. Newman. It holds 8 reactions and 10 genes.
The model file names no subsystems; reactions are grouped by the subsystem or pathway that their identifiers have in BiGG, VMH, KEGG or MetaCyc, so a group may be only a fragment of its pathway.
Identifiers like sscu:CEP64_11260 are KEGG genes, often of other species, which seem to stand in for this genome's matching genes.

1. 4-Carboxymethylbut-3-en-4-olide enol-lactonohydrolase, EC 3.1.1.24
   3-oxoadipate-enol-lactone + H2O <=> 3-Oxoadipate + H+  (cytosol)
   Genes: sscu:CEP64_11260 or pgq:FK545_10920 or pyg:AWM70_15485

2. 2,3-Dihydroxybenzoate carboxy-lyase, EC 4.1.1.46
   2,3-Dihydroxybenzoate + H+ => Catechol + CO2  (cytosol)
   Genes: psin:CAK95_14285

3. Catechol:oxygen 2,3-oxidoreductase(decyclizing), EC 1.13.11.2
   O2 + Catechol => 2-Hydroxymuconic semialdehyde + H+  (cytosol)
   Genes: sac:SACOL1207 or sac:SACOL2533

4. 2,3-dihydroxybenzenesulfonate 2,3-dioxygenase, EC 1.13.11.2
   3-Sulfocatechol + H2O + O2 => 2-Hydroxymuconate + 2 H+ + Sulfite  (cytosol)
   Genes: sac:SACOL1207 or sac:SACOL2533

5. 4-oxalocrotonate tautomerase, EC 5.3.2.-, 5.3.2.6
   2-Hydroxymuconate <=> 4-Oxalocrotonate  (cytosol)
   Genes: sau:SAS044

6. 3-hydroxypimeloyl-CoA:NAD+ oxidoreductase, EC 1.1.1.259
   3-Hydroxypimelyl-CoA + NAD <=> 3-Ketopimelyl-CoA + NADH + H+  (cytosol)
   Genes: sac:SACOL0212

7. dicarboxylate 3oxoacyl-coa thiolase (c7:0), EC 2.3.1.-
   CoA + 3-Ketopimelyl-CoA <=> Acetyl-CoA + Glutaryl-CoA  (cytosol)
   Genes: sac:SACOL0211

8. 2-Hydroxy-4-oxobutane-1,2,4-tricarboxylate 2,3-hydro-lyase, EC 4.2.1.83
   4-Carboxy-4-hydroxy-2-oxoadipate <=> 4-Oxalomesaconate + H2O  (cytosol)
   Genes: mse:Msed_1056

Genes: sscu:CEP64_11260, pgq:FK545_10920, pyg:AWM70_15485, psin:CAK95_14285, sac:SACOL1207, sac:SACOL2533, sac:SACOL0212, sau:SAS044, mse:Msed_1056, sac:SACOL0211